Generic genome-scale metabolic model of Homo sapiens (vttresearch/Comp2GPR): O-Glycan biosynthesis
Organism: Homo sapiens
14 reactions and 30 genes.
The model file names no subsystems; reactions are grouped by the subsystem or pathway that their identifiers have in BiGG, VMH, KEGG or MetaCyc, so a group may be only a fragment of its pathway.

- UDP-N-acetyl-D-galactosamine + Protein-Linked Serine Or Threonine Residue (O-Glycosylation Site) -> H+ + Tn-antigen + UDP in the Golgi apparatus. Galnac Transferase, Golgi Apparatus (EC 2.4.1.41), encoded by GALNT7 or GALNT3 or GALNT12 or GALNT8 or GALNT15 or GALNT5 or GALNT6 or GALNT1 or GALNT2 or GALNT13 or GALNT14 or GALNT10 or GALNT11 or GALNT9 or GALNT4. PMID 10767557, 12417297, 12507512, 12634319, 15147861, 9765313. MetaNetX MNXR100001.
- Tn-antigen + UDP-N-acetylglucosamine -> core 3 + H+ + UDP in the Golgi apparatus. UDP-GlcNAc:betaGal beta-1,3-N-acetylglucosaminyltransferase (Tn-antigen) (EC 2.4.1.147), encoded by B3GNT6. Rhea 46880; KEGG R05909; MetaNetX MNXR96855.
- core 3 + UDP-N-acetylglucosamine -> core 4 + H+ + UDP in the Golgi apparatus. core 3 to core 4 conversion (EC 2.4.1.148), encoded by GCNT3 or B3GNT6. Rhea 56188; KEGG R05915; MetaNetX MNXR96856.
- Tn-antigen + UDP-galactose -> H+ + T-antigen + UDP in the Golgi apparatus. N-acetylgalactosaminide beta-1,3-galactosyltransferase (Tn-antigen) (EC 2.4.1.122), encoded by C1GALT1 or C1GALT1C1. Rhea 56196; KEGG R05908; MetaNetX MNXR101800.
- CMP-N-acetylneuraminate + T-antigen -> CMP + H+ + sialyl-T antigen in the Golgi apparatus. beta-galactoside alpha-2,3-sialyltransferase (CMP-N-acetylneuraminate) (EC 2.4.3.4), encoded by ST3GAL1 or ST3GAL4 or ST3GAL2. Rhea 56204; KEGG R05913; MetaNetX MNXR104147, MNXR108986.
- CMP-N-acetylneuraminate + sialyl-T antigen -> CMP + disialyl-T antigen + H+ in the Golgi apparatus. ST6 N-acetylgalactosaminide alpha-2,6-sialyltransferase (CMP-N-acetylneuraminate) (EC 2.4.3.3), encoded by ST6GALNAC1. KEGG R05914; MetaNetX MNXR102025, MNXR109939.
- T-antigen + UDP-N-acetylglucosamine -> core 2 + H+ + UDP in the Golgi apparatus. T-antigen to core 2 conversion (EC 2.4.1.102), encoded by GCNT3 or GCNT4 or GCNT1. MetaNetX MNXR96854.
- core 2 + UDP-N-acetylglucosamine -> glcnac-alpha-1,4-core 2 + H+ + UDP in the Golgi apparatus. alpha-1,4-N-acetylglucosaminyltransferase (core 2) (EC 2.4.1.-), encoded by A4GNT. MetaNetX MNXR95131.
- T-antigen + UDP-N-acetylglucosamine -> glcnac-alpha-1,4-core 1 + H+ + UDP in the Golgi apparatus. alpha-1,4-N-acetylglucosaminyltransferase (T-antigen) (EC 2.4.1.-), encoded by A4GNT. MetaNetX MNXR95130.
- Tn-antigen + UDP-N-acetyl-D-galactosamine -> core 5 + H+ + UDP in the Golgi apparatus. Tn-antigen to core 5 conversion, no gene assigned. MetaNetX MNXR96858.
- Tn-antigen + UDP-N-acetylglucosamine -> core 6 + H+ + UDP in the Golgi apparatus. glucosaminyl (N-acetyl) transferase (Tn-antigen) (EC 2.4.1.102), encoded by GCNT1. MetaNetX MNXR96859.
- core 6 + UDP-galactose -> F1alpha + H+ + UDP in the Golgi apparatus. core 6 to F1alpha conversion, no gene assigned. MetaNetX MNXR101801.
- Tn-antigen + UDP-N-acetyl-D-galactosamine -> core 7 + H+ + UDP in the Golgi apparatus. Tn-antigen to core 7 conversion, no gene assigned. MetaNetX MNXR96860.
- [protein]-L-serine + UDP-N-acetyl-D-galactosamine -> H+ + Tn-antigen + UDP in the Golgi apparatus. polypeptide N-acetylgalactosaminyltransferase ([protein]-L-serine) (EC 2.4.1.41), encoded by GALNT16 or GALNT7 or GALNT18 or GALNT3 or GALNT12 or GALNT8 or GALNT15 or GALNT5 or GALNT6 or GALNT1 or GALNT2 or GALNT13 or GALNT14 or GALNT10 or GALNTL6 or GALNT11 or GALNT9 or GALNT17 or GALNT4. Rhea 23956; KEGG R05907; MetaNetX MNXR100001, MNXR109937.